One subsystem of Path2Models BMID000000142660, a genome-scale metabolic model of Paenibacillus polymyxa M1: 2 reactions and 3 genes.
The model assigns no subsystems; reactions are grouped by the KEGG pathway of their KEGG reaction, so a group may be only a fragment of its pathway. Arrows are two-way because the pipeline did not curate directions.

1. ATP:D-glucose 6-phosphotransferase, EC 2.7.1.1, 2.7.1.2
   H(+) + beta-D-glucose 6-phosphate(2-) + ADP ⇌ ATP + D-glucopyranose  (intracellular)
   Genes: PPM_0161 or PPM_0369
   KEGG R00299

2. 1D-myo-Inositol 3-phosphate phosphohydrolase, EC 3.1.3.25
   H2O + 1D-myo-inositol 3-phosphate(2-) ⇌ myo-inositol + phosphate  (intracellular)
   Genes: PPM_0749
   KEGG R01187

Genes: PPM_0161, PPM_0369, PPM_0749

Subsystem: Streptomycin biosynthesis